Thiamine metabolism in Actinoplanes missouriensis (strain ATCC 14538 / DSM 43046 / CBS 188.64 / JCM 3121 / NCIMB 12654 / NBRC 102363 / 431)
Subsystem of Path2Models BMID000000141067, a genome-scale metabolic model of Actinoplanes missouriensis (strain ATCC 14538 / DSM 43046 / CBS 188.64 / JCM 3121 / NCIMB 12654 / NBRC 102363 / 431). It holds 9 reactions and 10 genes.
The model assigns no subsystems; reactions are grouped by the KEGG pathway of their KEGG reaction, so a group may be only a fragment of its pathway. Arrows are two-way because the pipeline did not curate directions.

1. glycine oxidase, EC 1.4.3.19
   2-iminoacetate <=> glycine  (intracellular)
   Genes: AMIS_6390

2. L-cysteine:[ThiI] sulfurtransferase, EC 2.8.1.7
   L-cysteine zwitterion + [Enzyme]-cysteine <=> L-alanine zwitterion + [Enzyme]-S-sulfanylcysteine  (intracellular)
   Genes: AMIS_14140 or AMIS_16300 or AMIS_71420

3. ATP:4-amino-2-methyl-5-phosphomethylpyrimidine phosphotransferase, EC 2.7.4.7
   2-Methyl-4-amino-5-hydroxymethylpyrimidine diphosphate + ADP <=> ATP + 4-amino-2-methyl-5-phosphonatomethylpyrimidine(2-)  (intracellular)
   Genes: AMIS_6430

4. ATP:4-amino-5-hydroxymethyl-2-methylpyrimidine 5-phosphotransferase, EC 2.7.1.49
   H(+) + ADP + 4-amino-2-methyl-5-phosphonatomethylpyrimidine(2-) <=> ATP + 4-amino-5-hydroxymethyl-2-methylpyrimidine  (intracellular)
   Genes: AMIS_6430

5. R03472
   4-amino-5-hydroxymethyl-2-methylpyrimidine <=> 5-amino-1-(5-phosphonato-D-ribosyl)imidazol-3-ium  (intracellular)
   Genes: AMIS_6440

6. 2-methyl-4-amino-5-hydroxymethylpyrimidine-diphosphate:4-methyl-5-(2-phosphoethyl)-thiazole 2-methyl-4-aminopyridine-5-methenyltransferase, EC 2.5.1.3
   H(+) + 2-Methyl-4-amino-5-hydroxymethylpyrimidine diphosphate + 4-methyl-5-(2-phosphonatooxyethyl)thiazole(2-) <=> diphosphate(3-) + thiamine(1+) monophosphate(2-)  (intracellular)
   Genes: AMIS_6380 or AMIS_6420

7. ATP:thiamin-phosphate phosphotransferase, EC 2.7.4.16
   ATP + thiamine(1+) monophosphate(2-) <=> ADP + Thiamine diphosphate  (intracellular)
   Genes: AMIS_70800

8. Thiamin diphosphate phosphohydrolase, EC 3.6.1.15
   H2O + Thiamine diphosphate <=> H(+) + thiamine(1+) monophosphate(2-) + phosphate  (intracellular)
   Genes: AMIS_70800

9. 1-Deoxy-D-xylulose-5-phosphate pyruvate-lyase (carboxylating), EC 2.2.1.7
   H(+) + pyruvate + D-glyceraldehyde 3-phosphate <=> CO(2) + 1-deoxy-D-xylulose 5-phosphate(2-)  (intracellular)
   Genes: AMIS_68420

Genes: AMIS_70800, AMIS_6390, AMIS_14140, AMIS_16300, AMIS_71420, AMIS_6440, AMIS_6430, AMIS_6380, AMIS_6420, AMIS_68420